SRR9220031.asm1 (Gibbons-Lab/2021_microbiome_course_data): Citric Acid Cycle
Organism: an organism or community that the file does not name
13 reactions and 17 genes.
The model file names no subsystems; reactions are grouped by the subsystem or pathway that their identifiers have in BiGG, VMH, KEGG or MetaCyc, so a group may be only a fragment of its pathway.

1. FRD, EC 1.3.5.1
   FADH2 + Fumarate → FAD + Succinate  (cytosol)
   Genes: k141_73_28 or (k141_73_27 and k141_73_28)

2. Succinyl-CoA synthetase (ADP-forming) (SUCOAS), EC 6.2.1.5
   ATP + CoA + Succinate ⇌ ADP + Phosphate + Succinyl-CoA  (cytosol)
   Genes: k141_18_28 and k141_18_29

3. Fumarate reductase (FRD2)
   Fumarate + Menaquinol 8 → Menaquinone 8 + Succinate  (cytosol)
   Genes: k141_73_28 or k141_81_11 or (k141_73_27 and k141_73_28)

4. Fumarate reductase (FRD3), EC 1.3.99.1
   2-Demethylmenaquinol 8 + Fumarate → 2-Demethylmenaquinone 8 + Succinate  (cytosol)
   Genes: k141_73_28 or k141_81_11 or (k141_73_27 and k141_73_28)

5. Fumarase (FUM), EC 4.2.1.2
   Fumarate + H2O ⇌ L-Malate  (cytosol)
   Genes: k141_74_90

6. Malate dehydrogenase (MDH), EC 1.1.1.299, 1.1.1.37
   L-Malate + NAD+ ⇌ H+ + NADH + Oxaloacetate  (cytosol)
   Genes: k141_18_50 or k141_41_34 or k141_66_71

7. Citrate synthase (CS), EC 2.3.3.1, 2.3.3.16, 2.3.3.3
   Acetyl-CoA + H2O + Oxaloacetate → Citrate + CoA + H+  (cytosol)
   Genes: k141_104_61

8. Aconitate hydratase (ACONT), EC 4.2.1.3
   Citrate ⇌ Isocitrate  (cytosol)
   Genes: k141_19_15 or k141_39_21 or (k141_39_20 and k141_39_21)

9. Aconitase (half-reaction B, Isocitrate hydro-lyase) (ACONTb), EC 4.2.1.3
   Cis-Aconitate + H2O ⇌ Isocitrate  (cytosol)
   Genes: k141_19_15 or k141_39_21

10. Isocitrate dehydrogenase (NADP) (ICDHyr), EC 1.1.1.42
   Isocitrate + NADP+ ⇌ 2-Oxoglutarate + CO2 + NADPH  (cytosol)
   Genes: k141_90_2 or k141_97_39

11. 2-Oxogluterate dehydrogenase (AKGDH), EC 1.2.1.52, 1.2.4.2, 1.8.1.4, 2.3.1.61
   2-Oxoglutarate + CoA + NAD+ → CO2 + NADH + Succinyl-CoA  (cytosol)
   Genes: k141_114_79 or k141_32_11

12. Aconitase (half-reaction A, Citrate hydro-lyase) (ACONTa), EC 4.2.1.3
   Citrate ⇌ Cis-Aconitate + H2O  (cytosol)
   Genes: k141_19_15 or k141_39_21

13. Succinate dehydrogenase (SUCD1), EC 1.3.5.1
   FADH2 + Fumarate → FAD + Succinate  (cytosol)
   Genes: k141_73_28 or (k141_73_27 and k141_73_28)